Degradation of aromatic compounds - Isoalcanivorax pacificus
KEGG pathway apac01220
Organism: Isoalcanivorax pacificus (Prokaryotes > Bacteria > other Gammaproteobacteria > Isoalcanivorax)
Genes are placed on KEGG's reference pathway by orthology. The organism may not use every step.
Class: Pathway map

Microorganisms are known to be capable of degrading diverse chemical substances including man-made chemicals in the environment that are mostly aromatic compounds. This diagram illustrates combination patterns of reaction modules for biodegradation of aromatic compounds, consisting of three main types of ring dihydroxylation modules, followed by meta- or ortho-cleavage modules, together with an optional preprocessing module for converting methyl group to carboxyl group on the aromatic ring.

Catechol meta-cleavage, catechol => acetyl-CoA / 4-methylcatechol => propanoyl-CoA (module M00569, partly present):
(1) Catechol => 2-Hydroxymuconate semialdehyde. Reaction R00816. No gene is listed for this step.
(2) 2-Hydroxymuconate semialdehyde => 2-Hydroxymuconate. 2-Hydroxymuconate semialdehyde + NAD+ + H2O <=> 2-Hydroxymuconate + NADH + H+ (R02762, EC 1.2.1.85). Catalysed by aminomuconate-semialdehyde/2-hydroxymuconate-6-semialdehyde dehydrogenase: S7S_06985.
(3) 2-Hydroxymuconate <=> gamma-Oxalocrotonate (R03966, EC 5.3.2.6). Catalysed by 4-oxalocrotonate tautomerase: S7S_07010, S7S_13280.
(4) gamma-Oxalocrotonate => 2-Hydroxy-2,4-pentadienoate. gamma-Oxalocrotonate <=> 2-Hydroxy-2,4-pentadienoate + CO2 (R02602, EC 4.1.1.77). Catalysed by 2-oxo-3-hexenedioate decarboxylase: S7S_07005.
- Alternative to steps 2-4: 2-Hydroxymuconate semialdehyde => 2-Hydroxy-2,4-pentadienoate. 2-Hydroxy-2,4-pentadienoate + Formate <=> 2-Hydroxymuconate semialdehyde + H2O (R02604, EC 3.7.1.9). Catalysed by 2-hydroxymuconate-semialdehyde hydrolase: S7S_13285.
(5) 2-Hydroxy-2,4-pentadienoate => 4-Hydroxy-2-oxopentanoate. 2-Hydroxy-2,4-pentadienoate + H2O <=> 4-Hydroxy-2-oxopentanoate (R02601, EC 4.2.1.80). Catalysed by 2-oxopent-4-enoate/cis-2-oxohex-4-enoate hydratase: S7S_06990.
(6) 4-Hydroxy-2-oxopentanoate => Pyruvate + Acetaldehyde. Acetaldehyde + Pyruvate <=> 4-Hydroxy-2-oxopentanoate (R00750, EC 4.1.3.39). Catalysed by 4-hydroxy 2-oxovalerate aldolase: S7S_07000, S7S_13275.
(7) Acetaldehyde => Acetyl-CoA. Acetaldehyde + CoA + NAD+ <=> Acetyl-CoA + NADH + H+ (R00228, EC 1.2.1.10). Catalysed by acetaldehyde dehydrogenase: S7S_06995, S7S_13270.
(8) New starting compound: 4-Methylcatechol => 2-Hydroxy-5-methyl-cis,cis-muconic semialdehyde. Reaction R05295. No gene is listed for this step.
(9) 2-Hydroxy-5-methyl-cis,cis-muconic semialdehyde => 2-Hydroxy-5-methyl-cis,cis-muconate. 2-Hydroxy-5-methyl-cis,cis-muconic semialdehyde + NAD+ + H2O <=> 2-Hydroxy-5-methyl-cis,cis-muconate + NADH + H+ (R05353, EC 1.2.1.85). Catalysed by aminomuconate-semialdehyde/2-hydroxymuconate-6-semialdehyde dehydrogenase: S7S_06985.
(10) 2-Hydroxy-5-methyl-cis,cis-muconate <=> 2-Oxo-5-methyl-cis-muconate (R05389, EC 5.3.2.6). Catalysed by 4-oxalocrotonate tautomerase: S7S_07010, S7S_13280.
(11) 2-Oxo-5-methyl-cis-muconate => 2-Hydroxy-cis-hex-2,4-dienoate. 2-Oxo-5-methyl-cis-muconate <=> 2-Hydroxy-cis-hex-2,4-dienoate + CO2 (R05374, EC 4.1.1.77). Catalysed by 2-oxo-3-hexenedioate decarboxylase: S7S_07005.
- Alternative to steps 9-11: 2-Hydroxy-5-methyl-cis,cis-muconic semialdehyde => 2-Hydroxy-cis-hex-2,4-dienoate. 2-Hydroxy-5-methyl-cis,cis-muconic semialdehyde + H2O <=> Formate + 2-Hydroxy-cis-hex-2,4-dienoate (R05865, EC 3.7.1.9). Catalysed by 2-hydroxymuconate-semialdehyde hydrolase: S7S_13285.
(12) 2-Hydroxy-cis-hex-2,4-dienoate => 4-Hydroxy-2-oxohexanoic acid. 2-Hydroxy-cis-hex-2,4-dienoate + H2O <=> 4-Hydroxy-2-oxohexanoic acid (R05864, EC 4.2.1.132). Catalysed by 2-oxopent-4-enoate/cis-2-oxohex-4-enoate hydratase: S7S_06990.
(13) 4-Hydroxy-2-oxohexanoic acid => Pyruvate + Propanal. Reaction R05298. No gene is listed for this step.
(14) Propanal => Propanoyl-CoA. Reaction R09097. No gene is listed for this step.

Benzoate degradation, benzoate => catechol / methylbenzoate => methylcatechol (module M00551, partly present):
(1) Benzoate => (1R,6S)-1,6-Dihydroxycyclohexa-2,4-diene-1-carboxylate. Benzoate + NADH + H+ + Oxygen <=> (1R,6S)-1,6-Dihydroxycyclohexa-2,4-diene-1-carboxylate + NAD+ (R05621, EC 1.14.12.10). Catalysed by benzoate/toluate 1,2-dioxygenase subunit alpha: S7S_06960; benzoate/toluate 1,2-dioxygenase subunit beta: S7S_06965.
(2) (1R,6S)-1,6-Dihydroxycyclohexa-2,4-diene-1-carboxylate => Catechol. (1R,6S)-1,6-Dihydroxycyclohexa-2,4-diene-1-carboxylate + NAD+ <=> Catechol + NADH + CO2 + H+ (R00813, EC 1.3.1.25). Catalysed by dihydroxycyclohexadiene carboxylate dehydrogenase: S7S_13320.
(3) New starting compound: Toluate => cis-1,2-Dihydroxy-4-methylcyclohexa-3,5-diene-1-carboxylate. Toluate + Oxygen + NADH + H+ <=> cis-1,2-Dihydroxy-4-methylcyclohexa-3,5-diene-1-carboxylate + NAD+ (R05290, EC 1.14.12.-). Catalysed by benzoate/toluate 1,2-dioxygenase subunit alpha: S7S_06960; benzoate/toluate 1,2-dioxygenase subunit beta: S7S_06965.
(4) cis-1,2-Dihydroxy-4-methylcyclohexa-3,5-diene-1-carboxylate => 4-Methylcatechol. cis-1,2-Dihydroxy-4-methylcyclohexa-3,5-diene-1-carboxylate + NAD+ <=> 4-Methylcatechol + CO2 + NADH + H+ (R05292, EC 1.3.1.67). Catalysed by dihydroxycyclohexadiene carboxylate dehydrogenase: S7S_13320.
(5) New starting compound: o-Toluate => 1,2-Dihydroxy-6-methylcyclohexa-3,5-dienecarboxylate. o-Toluate + Oxygen + NADH + H+ <=> 1,2-Dihydroxy-6-methylcyclohexa-3,5-dienecarboxylate + NAD+ (R05428, EC 1.14.12.-). Catalysed by benzoate/toluate 1,2-dioxygenase subunit alpha: S7S_06960; benzoate/toluate 1,2-dioxygenase subunit beta: S7S_06965.
(6) 1,2-Dihydroxy-6-methylcyclohexa-3,5-dienecarboxylate => 2,3-Dihydroxytoluene. 1,2-Dihydroxy-6-methylcyclohexa-3,5-dienecarboxylate + NAD+ <=> 2,3-Dihydroxytoluene + NADH + CO2 + H+ (R05314, EC 1.3.1.68). Catalysed by dihydroxycyclohexadiene carboxylate dehydrogenase: S7S_13320.
(7) New starting compound: m-Methylbenzoate => 1,6-Dihydroxy-5-methylcyclohexa-2,4-dienecarboxylate. m-Methylbenzoate + NADH + Oxygen + H+ <=> 1,6-Dihydroxy-5-methylcyclohexa-2,4-dienecarboxylate + NAD+ (R05665, EC 1.14.12.-). Catalysed by benzoate/toluate 1,2-dioxygenase subunit alpha: S7S_06960; benzoate/toluate 1,2-dioxygenase subunit beta: S7S_06965.
(8) 1,6-Dihydroxy-5-methylcyclohexa-2,4-dienecarboxylate => 2,3-Dihydroxytoluene. 1,6-Dihydroxy-5-methylcyclohexa-2,4-dienecarboxylate + NAD+ <=> 2,3-Dihydroxytoluene + CO2 + NADH + H+ (R05309, EC 1.3.1.-). Catalysed by dihydroxycyclohexadiene carboxylate dehydrogenase: S7S_13320.

Trans-cinnamate degradation, trans-cinnamate => acetyl-CoA (module M00545, partly present):
(1) trans-Cinnamate => cis-3-(3-Carboxyethenyl)-3,5-cyclohexadiene-1,2-diol. trans-Cinnamate + Oxygen + NADH + H+ <=> cis-3-(3-Carboxyethenyl)-3,5-cyclohexadiene-1,2-diol + NAD+ (R06783, EC 1.14.12.19). Catalysed by 3-phenylpropionate/trans-cinnamate dioxygenase ferredoxin reductase component: S7S_11265.
(2) cis-3-(3-Carboxyethenyl)-3,5-cyclohexadiene-1,2-diol => trans-2,3-Dihydroxycinnamate. Reaction R06785. No gene is listed for this step.
(3) From the substrate of step 1: trans-Cinnamate => trans-3-Hydroxycinnamate. Reaction R06781. No gene is listed for this step.
(4) trans-3-Hydroxycinnamate => trans-2,3-Dihydroxycinnamate. trans-3-Hydroxycinnamate + Oxygen + NADH + H+ <=> trans-2,3-Dihydroxycinnamate + H2O + NAD+ (R06787, EC 1.14.13.127). Catalysed by 3-(3-hydroxy-phenyl)propionate hydroxylase: S7S_05355.
(5) trans-2,3-Dihydroxycinnamate => 2-Hydroxy-6-ketononatrienedioate. Reaction R06788. No gene is listed for this step.
(6) 2-Hydroxy-6-ketononatrienedioate => 2-Hydroxy-2,4-pentadienoate. Reaction R06789. No gene is listed for this step.
(7) 2-Hydroxy-2,4-pentadienoate => 4-Hydroxy-2-oxopentanoate. Reaction R02601 (S7S_06990), as in step 5 of module M00569.
(8) 4-Hydroxy-2-oxopentanoate => Acetaldehyde. Reaction R00750 (S7S_07000, S7S_13275), as in step 6 of module M00569.
(9) Acetaldehyde => Acetyl-CoA. Reaction R00228 (S7S_06995, S7S_13270), as in step 7 of module M00569.

Further reactions:
- 2,3-Dihydroxy-p-cumate => 2-Hydroxy-3-carboxy-6-oxo-7-methylocta-2,4-dienoate. 2,3-Dihydroxy-p-cumate + Oxygen <=> 2-Hydroxy-3-carboxy-6-oxo-7-methylocta-2,4-dienoate (R05248, EC 1.13.11.-). Catalysed by 2,3-dihydroxy-p-cumate/2,3-dihydroxybenzoate 3,4-dioxygenase: S7S_06980, S7S_13315.
- 2-Hydroxy-3-carboxy-6-oxo-7-methylocta-2,4-dienoate => 2-Hydroxy-6-oxo-7-methylocta-2,4-dienoate. 2-Hydroxy-3-carboxy-6-oxo-7-methylocta-2,4-dienoate <=> 2-Hydroxy-6-oxo-7-methylocta-2,4-dienoate + CO2 (R05377, EC 4.1.1.-). Catalysed by HCOMODA/2-hydroxy-3-carboxy-muconic semialdehyde decarboxylase: S7S_14060.
- 2-Oxo-2,3-dihydrofuran-5-acetate => 3-Oxoadipate. 2-Oxo-2,3-dihydrofuran-5-acetate + H2O <=> 3-Oxoadipate (R02991, EC 3.1.1.24). Catalysed by 3-oxoadipate enol-lactonase: S7S_16990.
- Toluene => Benzyl alcohol. Benzyl alcohol + 2 Oxidized ferredoxin + H2O <=> Toluene + Oxygen + 2 Reduced ferredoxin + 2 H+ (R02550, EC 1.14.15.26, 1.14.13.-). Catalysed by toluene monooxygenase electron transfer component: S7S_13335.
- Toluate => cis-1,2-Dihydroxy-4-methylcyclohexa-3,5-diene-1-carboxylate. Toluate + Oxygen + NADPH + H+ <=> cis-1,2-Dihydroxy-4-methylcyclohexa-3,5-diene-1-carboxylate + NADP+ (R05291, EC 1.14.12.-). Catalysed by benzoate/toluate 1,2-dioxygenase subunit alpha: S7S_06960; benzoate/toluate 1,2-dioxygenase subunit beta: S7S_06965.
- cis-1,2-Dihydroxy-4-methylcyclohexa-3,5-diene-1-carboxylate => 4-Methylcatechol. cis-1,2-Dihydroxy-4-methylcyclohexa-3,5-diene-1-carboxylate + NADP+ <=> 4-Methylcatechol + CO2 + NADPH + H+ (R05293, EC 1.3.1.67). Catalysed by dihydroxycyclohexadiene carboxylate dehydrogenase: S7S_13320.
- 2-Carboxy-2,5-dihydro-5-oxofuran-2-acetate => 2-Oxo-2,3-dihydrofuran-5-acetate. 2-Carboxy-2,5-dihydro-5-oxofuran-2-acetate <=> 2-Oxo-2,3-dihydrofuran-5-acetate + CO2 (R03470, EC 4.1.1.44). Catalysed by 4-carboxymuconolactone decarboxylase: S7S_06870.
- Benzoate => (1R,6S)-1,6-Dihydroxycyclohexa-2,4-diene-1-carboxylate. Benzoate + NADPH + H+ + Oxygen <=> (1R,6S)-1,6-Dihydroxycyclohexa-2,4-diene-1-carboxylate + NADP+ (R05622, EC 1.14.12.10). Catalysed by benzoate/toluate 1,2-dioxygenase subunit alpha: S7S_06960; benzoate/toluate 1,2-dioxygenase subunit beta: S7S_06965.
- Toluene => 3-Cresol. Toluene + Oxygen + NADPH + H+ <=> 3-Cresol + NADP+ + H2O (R03562, EC 1.14.13.-). Catalysed by toluene monooxygenase electron transfer component: S7S_13335.
- Toluene => 4-Cresol. Toluene + NADH + H+ + Oxygen <=> 4-Cresol + NAD+ + H2O (R05666, EC 1.14.13.236). Catalysed by toluene monooxygenase electron transfer component: S7S_13335.
- Phenol => 4-Hydroxybenzoate. 4-Hydroxybenzoate <=> Phenol + CO2 (R01238, EC 4.1.1.61). Catalysed by flavin prenyltransferase: S7S_13810.
- epsilon-Caprolactone => 6-Hydroxyhexanoic acid. epsilon-Caprolactone + H2O <=> 6-Hydroxyhexanoic acid (R03751, EC 3.1.1.83). Catalysed by epsilon-lactone hydrolase: S7S_00800, S7S_05675, S7S_08505, S7S_11230, S7S_15285.
- 2-Hydroxy-6-oxoocta-2,4,7-trienoate => Acrylic acid + 2-Hydroxy-2,4-pentadienoate. 2-Hydroxy-6-oxoocta-2,4,7-trienoate + H2O <=> 2-Hydroxy-2,4-pentadienoate + Acrylic acid (R05362, EC 3.7.1.9). Catalysed by 2-hydroxymuconate-semialdehyde hydrolase: S7S_13285.
- (4R,7R)-4-Isopropenyl-7-methyl-2-oxo-oxepanone => (3R)-6-Hydroxy-3-isopropenyl-heptanoate. (4R,7R)-4-Isopropenyl-7-methyl-2-oxo-oxepanone + H2O <=> (3R)-6-Hydroxy-3-isopropenyl-heptanoate (R06390, EC 3.1.1.83). Catalysed by epsilon-lactone hydrolase: S7S_00800, S7S_05675, S7S_08505, S7S_11230, S7S_15285.
- 3-(3-Hydroxyphenyl)propanoic acid => 3-(2,3-Dihydroxyphenyl)propanoate. 3-(3-Hydroxyphenyl)propanoic acid + Oxygen + NADH + H+ <=> 3-(2,3-Dihydroxyphenyl)propanoate + H2O + NAD+ (R06786, EC 1.14.13.127). Catalysed by 3-(3-hydroxy-phenyl)propionate hydroxylase: S7S_05355.
- Phenylpropanoate => cis-3-(Carboxy-ethyl)-3,5-cyclo-hexadiene-1,2-diol. Phenylpropanoate + Oxygen + NADH + H+ <=> cis-3-(Carboxy-ethyl)-3,5-cyclo-hexadiene-1,2-diol + NAD+ (R06782, EC 1.14.12.19). Catalysed by 3-phenylpropionate/trans-cinnamate dioxygenase ferredoxin reductase component: S7S_11265.
- 1-Hydroxymethylnaphthalene => 1-Naphthaldehyde. 1-Hydroxymethylnaphthalene + NAD+ <=> 1-Naphthaldehyde + NADH + H+ (R06917, EC 1.1.1.1). Catalysed by S-(hydroxymethyl)glutathione dehydrogenase / alcohol dehydrogenase: S7S_01975.
- (2-Naphthyl)methanol => 2-Naphthaldehyde. (2-Naphthyl)methanol + NAD+ <=> 2-Naphthaldehyde + NADH + H+ (R06927, EC 1.1.1.1). Catalysed by S-(hydroxymethyl)glutathione dehydrogenase / alcohol dehydrogenase: S7S_01975.
- 2-Fluorobenzoate => 6-Fluorocyclohexadiene-cis,cis-1,2-diol-1-carboxylate. 2-Fluorobenzoate + NADH + H+ + Oxygen <=> 6-Fluorocyclohexadiene-cis,cis-1,2-diol-1-carboxylate + NAD+ (R08101, EC 1.14.12.10). Catalysed by benzoate/toluate 1,2-dioxygenase subunit alpha: S7S_06960; benzoate/toluate 1,2-dioxygenase subunit beta: S7S_06965.
- 3-Fluorobenzoate => 5-Fluorocyclohexadiene-cis,cis-1,2-diol-1-carboxylate. 3-Fluorobenzoate + NADH + H+ + Oxygen <=> 5-Fluorocyclohexadiene-cis,cis-1,2-diol-1-carboxylate + NAD+ (R08109, EC 1.14.12.10). Catalysed by benzoate/toluate 1,2-dioxygenase subunit alpha: S7S_06960; benzoate/toluate 1,2-dioxygenase subunit beta: S7S_06965.
- 5-Fluorocyclohexadiene-cis,cis-1,2-diol-1-carboxylate => 4-Fluorocatechol. 5-Fluorocyclohexadiene-cis,cis-1,2-diol-1-carboxylate + NAD+ <=> 4-Fluorocatechol + NADH + CO2 + H+ (R08112, EC 1.3.1.25). Catalysed by dihydroxycyclohexadiene carboxylate dehydrogenase: S7S_13320.
- 4-Fluorobenzoate => 4-Fluorocyclohexadiene-cis,cis-1,2-diol-1-carboxylate. 4-Fluorobenzoate + NADH + H+ + Oxygen <=> 4-Fluorocyclohexadiene-cis,cis-1,2-diol-1-carboxylate + NAD+ (R08110, EC 1.14.12.10). Catalysed by benzoate/toluate 1,2-dioxygenase subunit alpha: S7S_06960; benzoate/toluate 1,2-dioxygenase subunit beta: S7S_06965.
- 4-Fluorocyclohexadiene-cis,cis-1,2-diol-1-carboxylate => 4-Fluorocatechol. 4-Fluorocyclohexadiene-cis,cis-1,2-diol-1-carboxylate + NAD+ <=> 4-Fluorocatechol + NADH + CO2 + H+ (R08113, EC 1.3.1.25). Catalysed by dihydroxycyclohexadiene carboxylate dehydrogenase: S7S_13320.
